BY (cumbof/muODE): lactate fermentation to acetate, CO2 and hydrogen (Desulfovibrionales)
Organism: an organism or community that the file does not name
7 reactions and 7 genes.

- ATP + Acetate <=> ADP + Acetylphosphate in the cytosol. ATP:acetate phosphotransferase (EC 2.7.2.1), encoded by CM170637_1_3831 or CM170637_1_522. KEGG R00315; MetaNetX MNXR95269.
- Phosphate + Acetyl-CoA <=> CoA + Acetylphosphate in the cytosol. acetyl-CoA:phosphate acetyltransferase (EC 2.3.1.8), encoded by CM170637_1_523. KEGG R00230; MetaNetX MNXR103319.
- ATP + Propionate <=> ADP + Propionyl phosphate in the cytosol. ATP:propanoate phosphotransferase (EC 2.7.2.15, 2.7.2.1), encoded by CM170637_1_3831 or CM170637_1_522. KEGG R01353; MetaNetX MNXR106946.
- D-Lactate + 2 Ferricytochrome c-553 <=> Pyruvate + 2 Ferrocytochrome c-553 in the cytosol. (R)-Lactate:ferricytochrome-c-553 2-oxidoreductase (EC 1.1.2.5), encoded by CM170637_1_582.
- H+ + CO2 + Acetyl-CoA + 2 Reducedferredoxin <=> Pyruvate + CoA + 2 Oxidizedferredoxin in the cytosol. pyruvate ferredoxin oxidoreductase (EC 1.2.7.1), no gene assigned.
- 2 H+ + Pyruvate + CoA + FMN => CO2 + Acetyl-CoA + FMNH2 in the cytosol. PDH2 (EC 1.2.7.1), no gene assigned.
- CoA + 2-Oxobutyrate + 2 Oxidizedferredoxin => H+ + CO2 + Propionyl-CoA + 2 Reducedferredoxin in the cytosol. 2-oxobutanoate:ferredoxin 2-oxidoreductase (CoA-propionylating) (EC 1.2.7.1), encoded by CM170637_1_4351 and CM170637_1_4353 and CM170637_1_4354.

Genes: CM170637_1_523, CM170637_1_3831, CM170637_1_522, CM170637_1_4351, CM170637_1_4353, CM170637_1_4354, CM170637_1_582